One subsystem of 2702.518 (emmamglass/bacterialvaginosis_interactions), a genome-scale metabolic model of Gardnerella vaginalis: 14 reactions and 9 genes.
The model file names no subsystems; reactions are grouped by the subsystem or pathway that their identifiers have in BiGG, VMH, KEGG or MetaCyc, so a group may be only a fragment of its pathway.
The model names genes by KEGG entries, such as lpil:LIP_0154. These are probably homologs, not this organism's own genes.

reaction | equation | compartment | EC | gene rule | PMID
5-Formyltetrahydrofolate Cyclo-Ligase | 5-Formyltetrahydrofolate + ATP → ADP + Phosphate + 5-10-Methenyltetrahydrofolate | cytosol | 6.3.3.2 | lpil:LIP_0154 | -
Methenyltetrahydrofolate Cyclohydrolase | H+ + 10-Formyltetrahydrofolate ⇌ 5-10-Methenyltetrahydrofolate + H2O | cytosol | 3.5.4.9 | gvg:HMPREF0421_20985 | -
Methylenetetrahydrofolate Dehydrogenase (Nadp+) | NADPH + 5-10-Methenyltetrahydrofolate ⇌ 5-10-Methylenetetrahydrofolate + NADP | cytosol | 1.5.1.5 | gvg:HMPREF0421_20985 | -
5-Methyltetrahydrofolate:Nad+ Oxidoreductase | NADH + H+ + 5-10-Methylenetetrahydrofolate ⇌ NAD + 5-Methyltetrahydrofolate | cytosol | 1.5.1.20 | gvh:HMPREF9231_0818 | -
5,10-methylenetetrahydrofolate reductase (FADH)-(NADP) | NADPH + H+ + 5-10-Methylenetetrahydrofolate ⇌ NADP + 5-Methyltetrahydrofolate | cytosol | 1.5.1.20 | gvh:HMPREF9231_0818 | -
N2-Formyl-N1-(5-phospho-D-ribosyl)glycinamide formyltransferase | 2 H+ + Tetrahydrofolate + N-Formyl-GAR ⇌ H2O + 5-10-Methenyltetrahydrofolate + GAR | cytosol | 2.1.2.2 | gvg:HMPREF0421_20872 | -
10-Formyltetrahydrofolate:L-methionyl-tRNA N-formyltransferase | 10-Formyltetrahydrofolate + L-Methionyl-tRNA ⇌ Tetrahydrofolate + N-Formylmethionyl-tRNA + H+ | cytosol | 2.1.2.9 | thep:DYI95_004580 or tmr:Tmar_0918 or gvh:HMPREF9231_0777 | -
Formate--Tetrahydrofolate Ligase | Formate + ATP + Tetrahydrofolate ⇌ ADP + Phosphate + 10-Formyltetrahydrofolate | cytosol | 6.3.4.3 | gvg:HMPREF0421_20275 | -
5,6,7,8-Tetrahydrofolate:Nadp+ Oxidoreductase | Folate + 2 NADPH + 2 H+ ⇌ 2 NADP + Tetrahydrofolate | cytosol | 1.5.1.3 | gvg:HMPREF0421_20548 | -
5,6,7,8-tetrahydrofolate:NADP+ oxidoreductase | NADP + Tetrahydrofolate ⇌ NADPH + H+ + Dihydrofolate | cytosol | 1.5.1.3 | gvg:HMPREF0421_20548 | -
Dihydrofolate:NAD+ oxidoreductase | Dihydrofolate + NAD ⇌ NADH + H+ + Folate | cytosol | 1.5.1.3 | gvg:HMPREF0421_20548 | -
5,6,7,8-Tetrahydrofolate:NAD+ oxidoreductase | 2 NAD + Tetrahydrofolate ⇌ 2 NADH + 2 H+ + Folate | cytosol | 1.5.1.3 | gvg:HMPREF0421_20548 | -
Dihydrofolate:NADP+ oxidoreductase | NADP + Dihydrofolate ⇌ NADPH + H+ + Folate | cytosol | 1.5.1.3 | gvg:HMPREF0421_20548 | -
5,6,7,8-Tetrahydrofolate:NAD+ oxidoreductase | NADH + H+ + Dihydrofolate ⇌ NAD + Tetrahydrofolate | cytosol | 1.5.1.3 | gvg:HMPREF0421_20548 | -

Subsystem: One carbon pool by folate